Fatty acid biosynthesis in Atopobium parvulum 2 (metagenomic species pangenome msp_1603c)
Subsystem of Gut microbiome atlas model msp_1603c, a genome-scale metabolic model of Atopobium parvulum 2 (metagenomic species pangenome msp_1603c). It holds 10 reactions.
The model file names no subsystems; reactions are grouped by the subsystem or pathway that their identifiers have in BiGG, VMH, KEGG or MetaCyc, so a group may be only a fragment of its pathway.

reaction | equation | compartment | EC | gene rule | PMID
rxn00533: Acetyl-CoA:carbon-dioxide ligase (ADP-forming) | ATP + Acetyl-CoA + H2CO3 <-> ADP + Phosphate + H+ + Malonyl-CoA | cytosol | 6.4.1.2 | - | -
rxn00947: Palmitate:CoA ligase (AMP-forming) | ATP + CoA + H+ + Palmitate -> PPi + AMP + Palmitoyl-CoA | cytosol | 6.2.1.3 | - | -
rxn05336: (3R)-3-Hydroxypalmitoyl-[acyl-carrier-protein]:NADP+ oxidoreductase | NADPH + H+ + 3-oxohexadecanoyl-acp -> NADP + R-3-hydroxypalmitoyl-acyl-carrierprotein- | cytosol | 1.1.1.100, 2.3.1.85, 2.3.1.86 | - | -
rxn05337: (3R)-3-Hydroxyhexanoyl-[acyl-carrier-protein]:NADP+ oxidoreductase | NADPH + H+ + 3-Oxohexanoyl-[acp] -> NADP + D-3-Hydroxyhexanoyl-[acp] | cytosol | 1.1.1.100, 2.3.1.85, 2.3.1.86 | - | -
rxn05338: (3R)-3-Hydroxydecanoyl-[acyl-carrier-protein]:NADP+ oxidoreductase | NADPH + H+ + 3-oxodecanoyl-acp -> NADP + (R)-3-Hydroxydecanoyl-[acyl-carrier protein] | cytosol | 1.1.1.100, 2.3.1.85, 2.3.1.86 | - | -
rxn05339: (3R)-3-Hydroxybutanoyl-[acyl-carrier protein]:NADP+ oxidoreductase | NADP + (R)-3-Hydroxybutanoyl-[acyl-carrier protein] <-> NADPH + H+ + Acetoacetyl-ACP | cytosol | 1.1.1.100, 2.3.1.85, 2.3.1.86 | - | -
rxn05340: (3R)-3-Hydroxydodecanoyl-[acyl-carrier-protein]:NADP+ oxidoreductase | NADPH + H+ + 3-oxododecanoyl-acp -> NADP + D-3-Hydroxydodecanoyl-[acp] | cytosol | 1.1.1.100, 2.3.1.85, 2.3.1.86 | - | -
rxn05341: (3R)-3-Hydroxyoctanoyl-[acyl-carrier-protein]:NADP+ oxidoreductase | NADPH + H+ + 3-oxooctanoyl-acp -> NADP + (R)-3-Hydroxyoctanoyl-[acyl-carrier protein] | cytosol | 1.1.1.100, 2.3.1.85, 2.3.1.86 | - | -
rxn05342: (3R)-3-Hydroxytetradecanoyl-[acyl-carrier-protein]:NADP+ | NADPH + H+ + 3-oxotetradecanoyl-acp -> NADP + HMA | cytosol | 1.1.1.100, 2.3.1.85, 2.3.1.86 | - | -
rxn07577: 3oxoacyl-acp reductase (c18:0) | NADPH + H+ + 3-Oxostearoyl-[acp] -> NADP + 3-Hydroxystearoyl-[acp] | cytosol | 1.1.1.100 | - | -